One subsystem of EMBL GEMs Acetivibrio ethanolgignens ACET 33324, a genome-scale metabolic model of Acetivibrio ethanolgignens ACET 33324: 22 reactions and 8 genes.
The model file names no subsystems; reactions are grouped by the subsystem or pathway that their identifiers have in BiGG, VMH, KEGG or MetaCyc, so a group may be only a fragment of its pathway.

reaction | equation | compartment | EC | gene rule | PMID
Calcium / sodium antiporter (1:1) | Calcium [cytosol] + Sodium [periplasm] <-> Sodium [cytosol] + Calcium [periplasm] | several | - | WP_058354129.1 | -
Cadmium (+2) transport in via permease (no H+) | Cadmium [periplasm] -> Cadmium [cytosol] | several | - | WP_058351901.1 | -
Chloride transport out via proton antiport (2:1) (periplasm) | H+ [cytosol] + 2 Chloride [periplasm] -> 2 Chloride [cytosol] + H+ [periplasm] | several | - | WP_058351416.1 | -
Cobalt transport in via permease (no H+) | Co2+ [periplasm] -> Co2+ [cytosol] | several | - | WP_058351901.1 | -
Copper transport in via permease (no H+) | Cu2+ [periplasm] -> Cu2+ [cytosol] | several | - | WP_058351901.1 | -
Iron (+2) transport in via permease (no H+) | Fe2+ [periplasm] -> Fe2+ [cytosol] | several | - | WP_058351901.1 | -
Fe-enterobactin transport via ABC system (periplasm) | ATP [cytosol] + H2O [cytosol] + Fe-enterobactin [periplasm] -> ADP [cytosol] + Fe-enterobactin [cytosol] + H+ [cytosol] + Phosphate [cytosol] | several | 3.6.3.34 | - | -
Fe-enterobactin reduction (Fe(III)-unloading) | FADH2 + 2 Fe-enterobactin -> 2 Enterochelin + FAD + 2 Fe2+ + 2 H+ | cytosol | - | - | -
Enterochelin transport (secretion periplasm) | Enterochelin [periplasm] + H+ [periplasm] -> H+ [cytosol] + Enterochelin [extracellular space] | several | - | - | -
Potassium transport in via proton symport (periplasm) | H+ [periplasm] + Potassium [periplasm] -> H+ [cytosol] + Potassium [cytosol] | several | - | WP_058353178.1 | -
Magnesium (Mg+2) ABC transporter (ubtake, periplasm) | ATP [cytosol] + H2O [cytosol] + Magnesium [periplasm] -> ADP [cytosol] + H+ [cytosol] + Magnesium [cytosol] + Phosphate [cytosol] | several | 3.6.3.2 | WP_058352762.1 or WP_058353695.1 or WP_058354199.1 | -
Manganese transport in via permease (no H+) | Mn2+ [periplasm] -> Mn2+ [cytosol] | several | - | WP_058351901.1 | -
Nitrious oxide transport (diffusion) | Nitrous oxide [periplasm] <-> Nitrous oxide [cytosol] | several | - | none (spontaneous) | -
Ammonia reversible transport (periplasm) | Ammonium [periplasm] <-> Ammonium [cytosol] | several | - | none (spontaneous) | -
Nickle (Ni+2) transport out via proton antiport (periplasm) | Nickel [cytosol] + H+ [periplasm] -> H+ [cytosol] + Nickel [periplasm] | several | - | - | -
Nitrate transport in via nitrite antiport (periplasm) | Nitrite [cytosol] + Nitrate [periplasm] -> Nitrate [cytosol] + Nitrite [periplasm] | several | - | - | -
Salmochelin S4 Fe III transport via ABC system periplasm | ATP [cytosol] + H2O [cytosol] + Salmochelin-S4-Fe-III [periplasm] -> ADP [cytosol] + H+ [cytosol] + Phosphate [cytosol] + Salmochelin-S4-Fe-III [cytosol] | several | - | - | -
Salmochelin S4 Fe III reduction Fe III unloading | FADH2 + 2 Salmochelin-S4-Fe-III -> FAD + 2 Fe2+ + 2 H+ + 2 Salmochelin-S4 | cytosol | - | - | -
Salmochelin S4 transport secretion periplasm | H+ [periplasm] + Salmochelin-S4 [periplasm] -> H+ [cytosol] + Salmochelin-S4 [extracellular space] | several | - | - | -
Sulfate transport in via proton symport (periplasm to cytoplasm) | H+ [periplasm] + Sulfate [periplasm] -> H+ [cytosol] + Sulfate [cytosol] | several | - | - | -
Zinc (Zn+2) ABC transporter, efflux (periplasm) | ATP [cytosol] + H2O [cytosol] + Zinc [cytosol] -> ADP [cytosol] + H+ [cytosol] + Phosphate [cytosol] + Zinc [periplasm] | several | 3.6.3.5 | WP_058352528.1 | -
Zinc transport in via permease (no H+) | Zinc [periplasm] -> Zinc [cytosol] | several | - | WP_058351901.1 | -

Subsystem: Inorganic Ion Transport and Metabolism